ModelinRefCondition_e4p (SystemsBioinformatics/cbmpy): Glutamate metabolism
Organism: an organism or community that the file does not name
6 reactions.
The model file names no subsystems; reactions are grouped by the subsystem or pathway that their identifiers have in BiGG, VMH, KEGG or MetaCyc, so a group may be only a fragment of its pathway.

reaction | equation | compartment | EC | gene rule | PMID
GLUDC: Glutamate Decarboxylase | H+ + L-Glutamate → CO2 + 4-Aminobutanoate | cytosol | 4.1.1.15 | - | -
GLUDy: glutamate dehydrogenase (NADP) | H2O + NADP+ + L-Glutamate ⇌ H+ + NADPH + 2-Oxoglutarate + Ammonium | cytosol | 1.4.1.13, 1.4.1.3, 1.4.1.4 | - | -
GLUSx: glutamate synthase (NADH2) | H+ + NADH + 2-Oxoglutarate + L-Glutamine → NAD+ + 2 L-Glutamate | cytosol | 1.4.1.14 | - | -
GLNS: glutamine synthetase | ATP + L-Glutamate + Ammonium → ADP + H+ + Phosphate + L-Glutamine | cytosol | 6.3.1.2 | - | -
GLUN: glutaminase | H2O + L-Glutamine → L-Glutamate + Ammonium | cytosol | 1.4.1.13, 1.4.7.1, 3.5.1.2 | - | -
GLNTRAT: glutamyl-tRNA(Gln) amidotransferase | ATP + H2O + L-Glutamine + L-Glutamyl-tRNA(Gln) → ADP + H+ + Phosphate + L-Glutamate + L-Glutaminyl-tRNA(Gln) | cytosol | 6.3.5.7 | - | -